Cardiolipin Biosynthesis CL(a-13:0/i-19:0/a-15:0/i-20:0)[rac] (SMP0467266)

Organism: Homo sapiens
Category: Metabolite Pathway / Metabolic

Summary
Cardiolipin (CL) is an important component of the inner mitochondrial membrane where it constitutes about 20% of the total lipid composition. It is essential for the optimal function of numerous enzymes that are involved in mitochondrial energy metabolism (Wikipedia). Cardiolipin biosynthesis occurs mainly in the mitochondria, but there also exists an alternative synthesis route for CDP-diacylglycerol that takes place in the endoplasmic reticulum. This second route may supplement this pathway. All membrane-localized enzymes are coloured dark green in the image. First, dihydroxyacetone phosphate (or glycerone phosphate) from glycolysis is used by the cytosolic enzyme glycerol-3-phosphate dehydrogenase [NAD(+)] to synthesize sn-glycerol 3-phosphate. Second, the mitochondrial outer membrane enzyme glycerol-3-phosphate acyltransferase esterifies an acyl-group to the sn-1 position of sn-glycerol 3-phosphate to form 1-acyl-sn-glycerol 3-phosphate (lysophosphatidic acid or LPA). Third, the enzyme 1-acyl-sn-glycerol-3-phosphate acyltransferase converts LPA into phosphatidic acid (PA or 1,2-diacyl-sn-glycerol 3-phosphate) by esterifying an acyl-group to the sn-2 position of the glycerol backbone. PA is then transferred to the inner mitochondrial membrane to continue cardiolipin synthesis. Fourth, magnesium-dependent phosphatidate cytidylyltransferase catalyzes the conversion of PA into CDP-diacylglycerol. Fifth, CDP-diacylglycerol--glycerol-3-phosphate 3-phosphatidyltransferase synthesizes phosphatidylglycerophosphate (PGP). Sixth, phosphatidylglycerophosphatase and protein-tyrosine phosphatase dephosphorylates PGP to form phosphatidylglycerol (PG). Last, cardiolipin synthase catalyzes the synthesis of cardiolipin by transferring a phosphatidyl group from a second CDP-diacylglycerol to PG. It requires a divalent metal cation cofactor.

References
PMID 16678169, PMID 21173190, PMID 22409430, PMID 16460752, PMID 24549054, PMID 7772607, PMID 14702039, PMID 17974005